One subsystem of Escherichia_albertii_Metacyc (JunGeng/Microbiota-D3), a genome-scale metabolic model of Escherichia albertii: 3 reactions and 3 genes.

1. glucose-1-phosphate thymidylyltransferase;dTDP-glucose pyrophosphorylase, EC 2.7.7.24
   alpha-D-glucopyranose 1-phosphate + H+ + dTTP → dTDP-alpha-D-glucose + diphosphate  (system)
   Genes: WP_000676047.1

2. dTDP-glucose 4,6-dehydratase;dTDP-D-glucose 4,6-dehydratase;dTDP-glucose-4,6-dehydratase, EC 4.2.1.46
   dTDP-alpha-D-glucose → dTDP-4-dehydro-6-deoxy-alpha-D-glucopyranose + H2O  (system)
   Genes: WP_059239487.1

3. dTDP-fucopyranose mutase, EC 5.4.99.59
   dTDP-alpha-D-fucopyranose ⇌ dTDP-D-beta-fucofuranose  (system)
   Genes: WP_089075180.1
   Evidence: PMID 19019146

Subsystem: dTDP-D-beta-fucofuranose biosynthesis